One subsystem of metaCyc (sthiele/pyasp), a genome-scale metabolic model of an organism or community that the file does not name: 6 reactions.
The model file names no subsystems; reactions are grouped by the subsystem or pathway that their identifiers have in BiGG, VMH, KEGG or MetaCyc, so a group may be only a fragment of its pathway.

1. RXN-10435
   (-)-jasmonate: C12H17O3 + L-isoleucine: C6H13NO2 + ATP: C10H13N5O13P3 ⇌ 2 H+: H + (-)-jasmonoyl-L-isoleucine: C18H28NO4 + AMP: C10H12N5O7P + diphosphate: HO7P2  (CCO-CYTOSOL)

2. RXN-10439
   a jasmonic acid: C12H17O3 + 1-aminocyclopropane-1-carboxylate: C4H7NO2 + ATP: C10H13N5O13P3 ⇌ a jasmonoyl-1-aminocyclopropane-1 carboxylate: C16H23NO4 + AMP: C10H12N5O7P + diphosphate: HO7P2  (CCO-CYTOSOL)

3. RXN-10435
   a jasmonic acid: C12H17O3 + L-isoleucine: C6H13NO2 + ATP: C10H13N5O13P3 ⇌ a jasmonoyl-isoleucine: C18H29NO4 + AMP: C10H12N5O7P + diphosphate: HO7P2  (CCO-CYTOSOL)

4. RXN-10456
   a jasmonic acid: C12H17O3 + L-phenylalanine: C9H11NO2 + ATP: C10H13N5O13P3 ⇌ a jasmonoyl-phenylalanine: C21H27NO4 + AMP: C10H12N5O7P + diphosphate: HO7P2  (CCO-CYTOSOL)

5. RXN-10457
   a jasmonic acid: C12H17O3 + L-valine: C5H11NO2 + ATP: C10H13N5O13P3 ⇌ a jasmonoyl-valine: C17H27NO4 + AMP: C10H12N5O7P + diphosphate: HO7P2  (CCO-CYTOSOL)

6. RXN-10459
   a jasmonic acid: C12H17O3 + L-leucine: C6H13NO2 + ATP: C10H13N5O13P3 ⇌ a jasmonoyl-leucine: C18H29NO4 + AMP: C10H12N5O7P + diphosphate: HO7P2  (CCO-CYTOSOL)

Subsystem: jasmonoyl-amino acid conjugates biosynthesis I